Cardiolipin Biosynthesis CL(13:0/i-17:0/i-22:0/25:0) (SMP0198406)

Organism: Homo sapiens
Category: Metabolite Pathway / Metabolic

Description
Cardiolipin (CL) is an important component of the inner mitochondrial membrane where it constitutes about 20% of the total lipid composition. It is essential for the optimal function of numerous enzymes that are involved in mitochondrial energy metabolism (Wikipedia). Cardiolipin biosynthesis occurs mainly in the mitochondria, but there also exists an alternative synthesis route for CDP-diacylglycerol that takes place in the endoplasmic reticulum. This second route may supplement this pathway. All membrane-localized enzymes are coloured dark green in the image. First, dihydroxyacetone phosphate (or glycerone phosphate) from glycolysis is used by the cytosolic enzyme glycerol-3-phosphate dehydrogenase [NAD(+)] to synthesize sn-glycerol 3-phosphate. Second, the mitochondrial outer membrane enzyme glycerol-3-phosphate acyltransferase esterifies an acyl-group to the sn-1 position of sn-glycerol 3-phosphate to form 1-acyl-sn-glycerol 3-phosphate (lysophosphatidic acid or LPA). Third, the enzyme 1-acyl-sn-glycerol-3-phosphate acyltransferase converts LPA into phosphatidic acid (PA or 1,2-diacyl-sn-glycerol 3-phosphate) by esterifying an acyl-group to the sn-2 position of the glycerol backbone. PA is then transferred to the inner mitochondrial membrane to continue cardiolipin synthesis. Fourth, magnesium-dependent phosphatidate cytidylyltransferase catalyzes the conversion of PA into CDP-diacylglycerol. Fifth, CDP-diacylglycerol--glycerol-3-phosphate 3-phosphatidyltransferase synthesizes phosphatidylglycerophosphate (PGP). Sixth, phosphatidylglycerophosphatase and protein-tyrosine phosphatase dephosphorylates PGP to form phosphatidylglycerol (PG). Last, cardiolipin synthase catalyzes the synthesis of cardiolipin by transferring a phosphatidyl group from a second CDP-diacylglycerol to PG. It requires a divalent metal cation cofactor.

References
PMID 16678169, PMID 21173190, PMID 22409430, PMID 18238778, PMID 16460752, PMID 24549054, PMID 7772607, PMID 14702039, PMID 17974005